Path2Models BMID000000141637: Ubiquinone and other terpenoid-quinone biosynthesis
Organism: Escherichia coli 'BL21-Gold(DE3)pLysS AG'
28 reactions and 20 genes.
The model assigns no subsystems; reactions are grouped by the KEGG pathway of their KEGG reaction, so a group may be only a fragment of its pathway. Arrows are two-way because the pipeline did not curate directions.

- H2O + 1,4-dihydroxy-2-naphthoyl-CoA(4-) <-> H(+) + 4-(2'-carboxyphenyl)-4-oxobutyryl-CoA in the intracellular. 4-(2-carboxyphenyl)-4-oxobutanoyl-CoA dehydratase (cyclizing) (EC 4.1.3.36), encoded by ECBD_1396.
- diphosphate(3-) + AMP + 4-(2'-carboxyphenyl)-4-oxobutyryl-CoA <-> CoA + 2-succinatobenzoate + ATP in the intracellular. O-Succinylbenzoate:CoA ligase (AMP-forming) (EC 6.2.1.26), encoded by ECBD_1398.
- 2-succinatobenzoate + H2O <-> (1R,6R)-2-(3-carboxylatopropanoyl)-6-hydroxycyclohexa-2,4-diene-1-carboxylate in the intracellular. (1R,6R)-6-hydroxy-2-succinylcyclohexa-2,4-diene-1-carboxylate hydrolyase (2-succinylbenzoate-forming) (EC 4.2.1.113), encoded by ECBD_1397.
- (1R,6R)-2-(3-carboxylatopropanoyl)-6-hydroxycyclohexa-2,4-diene-1-carboxylate + pyruvate <-> 2-succinyl-5-enolpyruvyl-6-hydroxy-3-cyclohexene-1-carboxylate in the intracellular. 2-succinyl-6-hydroxy-2,4-cyclohexadiene-1-carboxylate synthase (EC 4.2.99.20), encoded by ECBD_1395.
- H(+) + 2-oxoglutarate + isochorismate(2-) <-> CO(2) + 2-succinyl-5-enolpyruvyl-6-hydroxy-3-cyclohexene-1-carboxylate in the intracellular. 2-succinyl-5-enolpyruvyl-6-hydroxy-3-cyclohexene-1-carboxylate synthase (EC 2.2.1.9), encoded by ECBD_1394.
- H(+) + 4-Hydroxy-3-polyprenylbenzoate <-> CO(2) + 2-Polyprenylphenol in the intracellular. 4-hydroxy-3-polyprenylbenzoate carboxy-lyase (EC 4.1.1.-), encoded by ECBD_1348 or ECBD_4182.
- H2O + NADP(+) + 2-Polyprenyl-6-hydroxyphenol <-> H(+) + dioxygen + 2-Polyprenylphenol + NADPH in the intracellular. 2-polyprenylphenol,NADPH:oxygen oxidoreductase (6-hydroxylating), encoded by ECBD_4188.
- 3-(all-trans-octaprenyl)benzene-1,2-diol + H2O + NADP(+) <-> H(+) + 2-octaprenylphenol + dioxygen + NADPH in the intracellular. R04987 (EC 1.14.13.-), encoded by ECBD_4188.
- H(+) + 4-hydroxy-3-octaprenylbenzoate <-> CO(2) + 2-octaprenylphenol in the intracellular. 3-octaprenyl-4-hydroxybenzoate carboxy-lyase (EC 4.1.1.-), encoded by ECBD_1348 or ECBD_4182.
- 1,4-dihydroxy-2-naphthoate + all-trans-Octaprenyl diphosphate <-> diphosphate(3-) + CO(2) + 2-Demethylmenaquinone in the intracellular. all-trans-polyprenyl diphosphate:1,4-dihydroxy-2-naphthoate polyprenyltransferase (EC 2.5.1.74), encoded by ECBD_4094.
- H(+) + S-adenosyl-L-homocysteine + Menaquinone <-> S-adenosyl-L-methionine + 2-Demethylmenaquinone in the intracellular. S-adenosyl-L-methione:demethylmenaquinone methyltransferase (EC 2.1.1.163), encoded by ECBD_4190.
- H(+) + S-adenosyl-L-homocysteine + 2-Polyprenyl-6-methoxyphenol <-> S-adenosyl-L-methionine + 2-Polyprenyl-6-hydroxyphenol in the intracellular. S-adenosyl-L-methionine:3-polyprenylcatechol 1-O-methyltransferase (EC 2.1.1.222), encoded by ECBD_1428.
- H(+) + 2-methoxy-6-(all-trans-octaprenyl)phenol + S-adenosyl-L-homocysteine <-> S-adenosyl-L-methionine + 3-(all-trans-octaprenyl)benzene-1,2-diol in the intracellular. S-adenosyl-L-methionine:3-(all-trans-octaprenyl)benzene-1,2-diol 2-O-methyltransferase (EC 2.1.1.222, 2.1.1.64), encoded by ECBD_1428.
- S-adenosyl-L-homocysteine + Ubiquinone <-> S-adenosyl-L-methionine + 2-Polyprenyl-3-methyl-5-hydroxy-6-methoxy-1,4-benzoquinone in the intracellular. R08781 (EC 2.1.1.114, 2.1.1.64), encoded by ECBD_1428.
- H2O + NADP(+) + 2-Polyprenyl-3-methyl-5-hydroxy-6-methoxy-1,4-benzoquinone <-> H(+) + dioxygen + NADPH + 2-Polyprenyl-3-methyl-6-methoxy-1,4-benzoquinone in the intracellular. R08775 (EC 1.14.13.-), encoded by ECBD_2989.
- S-adenosyl-L-homocysteine + 2-Polyprenyl-3-methyl-6-methoxy-1,4-benzoquinone <-> S-adenosyl-L-methionine + 2-Polyprenyl-6-methoxy-1,4-benzoquinone in the intracellular. R08774 (EC 2.1.1.201), encoded by ECBD_4190.
- H2O + 2-Polyprenyl-6-methoxy-1,4-benzoquinone <-> dioxygen + 2-Polyprenyl-6-methoxyphenol in the intracellular. R08773 (EC 1.14.13.-), encoded by ECBD_0830.
- 2-methoxy-6-(all-trans-octaprenyl)phenol + dioxygen + NADPH <-> 6-methoxy-2-octaprenyl-1,4-benzoquinone + H2O + NADP(+) in the intracellular. R04989 (EC 1.14.13.-), encoded by ECBD_0830.
- H(+) + S-adenosyl-L-homocysteine + 2-Octaprenyl-3-methyl-6-methoxy-1,4-benzoquinone <-> S-adenosyl-L-methionine + 6-methoxy-2-octaprenyl-1,4-benzoquinone in the intracellular. methyltransferase (EC 2.1.1.163, 2.1.1.201), encoded by ECBD_4190.
- H(+) + S-adenosyl-L-homocysteine + Ubiquinone-8 <-> S-adenosyl-L-methionine + 5-hydroxy-6-methoxy-3-methyl-2-octaprenyl-1,4-benzoquinone in the intracellular. R05614 (EC 2.1.1.64), encoded by ECBD_1428.
- H2O + NADP(+) + 5-hydroxy-6-methoxy-3-methyl-2-octaprenyl-1,4-benzoquinone <-> H(+) + dioxygen + NADPH + 2-Octaprenyl-3-methyl-6-methoxy-1,4-benzoquinone in the intracellular. 2-Octaprenyl-3-methyl-6-methoxy-1,4-benzoquinone ,NADPH2:oxygen oxidoreductase (EC 1.14.13.-), encoded by ECBD_2989.
- H(+) + Phylloquinone + S-adenosyl-L-homocysteine <-> S-adenosyl-L-methionine + demethylphylloquinone in the intracellular. R06859 (EC 2.1.1.163), encoded by ECBD_4190.
- 1,4-dihydroxy-2-naphthoate + Phytyl diphosphate <-> diphosphate(3-) + CO(2) + demethylphylloquinone in the intracellular. R06858 (EC 2.5.1.-), encoded by ECBD_4094.
- H(+) + diphosphate(3-) + 4-Hydroxy-3-polyprenylbenzoate <-> 4-hydroxybenzoate + all-trans-Polyprenyl diphosphate in the intracellular. Polyisopentenylpyrolinate:4-hydroxybenzoate nonaprenyltransferase (EC 2.5.1.-, 2.5.1.39), encoded by ECBD_3993.
- 4-hydroxybenzoate + pyruvate <-> chorismate(2-) in the intracellular. chorismate pyruvate-lyase (4-hydroxybenzoate-forming) (EC 4.1.3.40), encoded by ECBD_3994.
- chorismate(2-) <-> isochorismate(2-) in the intracellular. chorismate hydroxymutase (EC 5.4.4.2, 5.4.99.6), encoded by ECBD_1393 or ECBD_3061.
- 4-hydroxybenzoate + all-trans-Octaprenyl diphosphate <-> diphosphate(3-) + 4-hydroxy-3-octaprenylbenzoate in the intracellular. all-trans-octaprenyl-diphosphate:4-hydroxybenzoate 3-octaprenyltransferase (EC 2.5.1.-, 2.5.1.39), encoded by ECBD_3993.
- 2-oxoglutarate + L-tyrosine zwitterion <-> 3-(4-hydroxyphenyl)pyruvate + L-glutamate in the intracellular. L-tyrosine:2-oxoglutarate aminotransferase (EC 2.6.1.1, 2.6.1.5, 2.6.1.57, 2.6.1.9), encoded by ECBD_2667 or ECBD_1638 or ECBD_3979.

Genes: ECBD_1395, ECBD_1396, ECBD_1398, ECBD_1397, ECBD_1394, ECBD_1428, ECBD_4188, ECBD_1348, ECBD_4182, ECBD_3994, ECBD_1393, ECBD_3061, ECBD_3993, ECBD_4190, ECBD_4094, ECBD_0830, ECBD_2989, ECBD_2667, ECBD_1638, ECBD_3979